Pentose and glucuronate interconversions in Bacteroides ovatus SD CMC 3f
Subsystem of AGORA2 Bacteroides ovatus SD CMC 3f, a genome-scale metabolic model of Bacteroides ovatus SD CMC 3f, version 2.01. It holds 14 reactions and 17 genes.

1. arabinose-5-phosphate isomerase (A5PISO), EC 5.3.1.13
   D-ribulose 5-phosphate(2-) <=> D-Arabinose 5-phosphate  (cytosol)
   Genes: 702443.3.peg.4764

2. altronate hydrolase (ALTRH), EC 4.2.1.7
   D-Altronate => 2-Dehydro-3-deoxy-D-gluconate + H2O  (cytosol)
   Genes: 702443.3.peg.430

3. 2-dehydro-3-deoxygluconokinase (DDGLK), EC 2.7.1.178, 2.7.1.45
   2-Dehydro-3-deoxy-D-gluconate + ATP => 2-Dehydro-3-deoxy-D-gluconate 6-phosphate + ADP + H+  (cytosol)
   Genes: 702443.3.peg.1567 or 702443.3.peg.428

4. L-arabinose isomerase (ARAI), EC 5.3.1.4
   L-arabinose <=> L-Ribulose  (cytosol)
   Genes: 702443.3.peg.1603

5. glucuronate isomerase (D-glucuronate) (GUI1), EC 5.3.1.12
   D-glucuronate <=> D-Fructuronate  (cytosol)
   Genes: 702443.3.peg.4477

6. Mannonate oxidoreductase (MANAO), EC 1.1.1.57
   D-Mannonate + NAD+ <=> D-Fructuronate + H+ + NADH  (cytosol)
   Genes: 702443.3.peg.2774 or 702443.3.peg.3899

7. glucuronate isomerase (D-galacturonate) (GUI2), EC 5.3.1.12
   D-Galacturonate <=> D-Tagaturonate  (cytosol)
   Genes: 702443.3.peg.4477

8. tagaturonate reductase (TAGURr), EC 1.1.1.58
   D-Altronate + NAD+ <=> H+ + NADH + D-Tagaturonate  (cytosol)
   Genes: 702443.3.peg.4475

9. D-mannonate hydrolyase (MNNH), EC 4.2.1.8
   D-Mannonate => 2-Dehydro-3-deoxy-D-gluconate + H2O  (cytosol)
   Genes: 702443.3.peg.2773 or 702443.3.peg.3898

10. L-ribulose-5-phosphate 3-epimerase (RB5PE), EC 5.1.3.22, 5.-.-.-
   L-Ribulose 5-phosphate <=> L-Xylulose 5-phosphate  (cytosol)
   Genes: 702443.3.peg.3698

11. L-ribulose-phosphate 4-epimerase (RBP4E), EC 5.1.3.4
   L-Ribulose 5-phosphate <=> D-xylulose 5-phosphate(2-)  (cytosol)
   Genes: 702443.3.peg.1602

12. Rhamnulokinase (RMK2), EC 2.7.1.5
   ATP + L-xylulose <=> ADP + H+ + L-Xylulose 1-phosphate  (cytosol)
   Genes: 702443.3.peg.3056

13. UDPglucoseNAD+ oxidoreductase (UDPGDr), EC 1.1.1.22
   H2O + 2 NAD+ + UDPglucose <=> 3 H+ + 2 NADH + UDP-D-glucuronate  (cytosol)
   Genes: 702443.3.peg.1699 or 702443.3.peg.4471

14. xylose isomerase (XYLI1), EC 5.3.1.5
   aldehydo-D-xylose <=> D-xylulose  (cytosol)
   Genes: 702443.3.peg.1801

Genes: 702443.3.peg.4764, 702443.3.peg.430, 702443.3.peg.1603, 702443.3.peg.1567, 702443.3.peg.428, 702443.3.peg.4477, 702443.3.peg.2774, 702443.3.peg.3899, 702443.3.peg.2773, 702443.3.peg.3898, 702443.3.peg.3698, 702443.3.peg.1602, 702443.3.peg.3056, 702443.3.peg.4475, 702443.3.peg.1699, 702443.3.peg.4471, 702443.3.peg.1801